One subsystem of AUG15_reduced_model_CF_ZeLa_P8_Bio145 (LewisLabUCSD/iCHO3K), a genome-scale metabolic model of an organism or community that the file does not name: 876 reactions and 209 genes (part 3 of 6).

reaction | equation | compartment | EC | gene rule | PMID
Amino Acid-Polyamine-Organocation (APC) TCDB:2.A.3.8.15 | l-alanine [cytosol] + l-argininium(1+) [extracellular space] => l-argininium(1+) [cytosol] + l-alanine [extracellular space] | several | - | (Slc7a6 or Slc7a9) and Slc3a2 | -
Y+LAT2 Utilized transport | l-argininium(1+) [cytosol] + sodium [extracellular space] + l-alanine [extracellular space] => l-alanine [cytosol] + sodium [cytosol] + l-argininium(1+) [extracellular space] | several | - | Slc7a6 and Slc3a2 | -
Amino Acid-Polyamine-Organocation (APC) TCDB:2.A.3.8.15 | l-alanine [cytosol] + l-histidine [extracellular space] => l-histidine [cytosol] + l-alanine [extracellular space] | several | - | (Slc7a6 or Slc7a9) and Slc3a2 | -
Y+LAT2 Utilized transport | ornithine [cytosol] + sodium [extracellular space] + l-alanine [extracellular space] => l-alanine [cytosol] + ornithine [extracellular space] + sodium [cytosol] | several | - | Slc7a6 and Slc3a2 | -
Amino Acid-Polyamine-Organocation (APC) TCDB:2.A.3.8.15 | l-alanine [cytosol] + l-citrulline [extracellular space] => l-citrulline [cytosol] + l-alanine [extracellular space] | several | - | (Slc7a6 or Slc7a9) and Slc3a2 | -
Y+LAT2 Utilized transport | l-histidine [cytosol] + sodium [extracellular space] + l-alanine [extracellular space] => l-alanine [cytosol] + sodium [cytosol] + l-histidine [extracellular space] | several | - | Slc7a6 and Slc3a2 | -
L-histidine transport in via sodium symport | sodium [extracellular space] + l-histidine [extracellular space] => l-histidine [cytosol] + sodium [cytosol] | several | - | Slc38a1 or Slc38a2 or Slc38a4 | -
L-histidine transport via diffusion and Transport of L-Histidine by y+ transporter (HISCAT1) | l-histidine [extracellular space] <=> l-histidine [cytosol] | several | - | Slc7a5 and Slc3a2 | -
Y+LAT2 Utilized transport | l-histidine [cytosol] + l-lysinium(1+) [extracellular space] <=> l-lysinium(1+) [cytosol] + l-histidine [extracellular space] | several | - | Slc7a6 and Slc3a2 | -
Y+LAT2 Utilized transport | l-histidine [cytosol] + sodium [extracellular space] + l-argininium(1+) [extracellular space] <=> l-argininium(1+) [cytosol] + sodium [cytosol] + l-histidine [extracellular space] | several | - | Slc7a6 and Slc3a2 | -
Arginine/Lysine exchanger (Arg in) | l-lysinium(1+) [cytosol] + l-argininium(1+) [extracellular space] <=> l-argininium(1+) [cytosol] + l-lysinium(1+) [extracellular space] | several | - | (Slc7a6 and Slc3a2) or (Slc7a9 and Slc3a1) | -
Y+LAT2 Utilized transport | ornithine [cytosol] + l-argininium(1+) [extracellular space] <=> l-argininium(1+) [cytosol] + ornithine [extracellular space] | several | - | Slc7a6 and Slc3a2 | -
Y+LAT2 Utilized transport | l-citrulline [cytosol] + l-argininium(1+) [extracellular space] <=> l-argininium(1+) [cytosol] + l-citrulline [extracellular space] | several | - | Slc7a6 and Slc3a2 | -
Y+LAT2 Utilized transport | l-argininium(1+) [cytosol] + glycine [extracellular space] + sodium [extracellular space] => glycine [cytosol] + sodium [cytosol] + l-argininium(1+) [extracellular space] | several | - | Slc7a6 and Slc3a2 | -
Transport by Y+Lat-2 into Extracellular Space | n1-acetylspermidine [cytosol] + l-argininium(1+) [extracellular space] => l-argininium(1+) [cytosol] + n(1)-acetylspermidine [extracellular space] | several | - | Slc7a6 and Slc3a2 | -
Y+LAT2 Utilized transport | l-argininium(1+) [cytosol] + sodium [extracellular space] + l-glutamine [extracellular space] <=> l-glutamine [cytosol] + sodium [cytosol] + l-argininium(1+) [extracellular space] | several | - | Slc7a6 and Slc3a2 | -
Putrescine Export via Putrescine/Arginine Exchanger | putrescine [cytosol] + l-argininium(1+) [extracellular space] => l-argininium(1+) [cytosol] + putrescine [extracellular space] | several | - | Slc3a2 and Slc7a7 | -
Y+LAT2 Utilized transport | l-argininium(1+) [cytosol] + sodium [extracellular space] + l-serine [extracellular space] => l-serine [cytosol] + sodium [cytosol] + l-argininium(1+) [extracellular space] | several | - | Slc7a6 and Slc3a2 | -
Y+LAT2 Utilized transport | l-argininium(1+) [cytosol] + sodium [extracellular space] + l-methionine [extracellular space] <=> l-methionine [cytosol] + sodium [cytosol] + l-argininium(1+) [extracellular space] | several | - | Slc7a6 and Slc3a2 | -
Y+LAT2 Utilized transport | l-argininium(1+) [cytosol] + l-cysteine [extracellular space] + sodium [extracellular space] <=> l-cysteine [cytosol] + sodium [cytosol] + l-argininium(1+) [extracellular space] | several | - | Slc7a6 and Slc3a2 | -
Y+LAT2 / Y+LAT1 Utilized transport | l-argininium(1+) [cytosol] + l-leucine [extracellular space] + sodium [extracellular space] <=> l-leucine [cytosol] + sodium [cytosol] + l-argininium(1+) [extracellular space] | several | - | (Slc7a6 and Slc3a2) or (Slc7a7 and Slc3a2) | -
Amino Acid-Polyamine-Organocation (APC) TCDB:2.A.3.8.15 | glycine [cytosol] + l-argininium(1+) [extracellular space] => l-argininium(1+) [cytosol] + glycine [extracellular space] | several | - | (Slc7a6 or Slc7a9) and Slc3a2 | -
Y+LAT2 Utilized transport | l-argininium(1+) [cytosol] + sodium [extracellular space] + l-tryptophan [extracellular space] => l-tryptophan [cytosol] + sodium [cytosol] + l-argininium(1+) [extracellular space] | several | - | Slc7a6 and Slc3a2 | -
Amino Acid-Polyamine-Organocation (APC) TCDB:2.A.3.8.15 | l-glutamine [cytosol] + l-argininium(1+) [extracellular space] => l-argininium(1+) [cytosol] + l-glutamine [extracellular space] | several | - | (Slc7a6 or Slc7a9) and Slc3a2 | -
Y+LAT2 Utilized transport | l-argininium(1+) [cytosol] + sodium [extracellular space] + l-phenylalanine [extracellular space] => l-phenylalanine [cytosol] + sodium [cytosol] + l-argininium(1+) [extracellular space] | several | - | Slc7a6 and Slc3a2 | -
Amino Acid-Polyamine-Organocation (APC) TCDB:2.A.3.8.15 | l-serine [cytosol] + l-argininium(1+) [extracellular space] => l-argininium(1+) [cytosol] + l-serine [extracellular space] | several | - | (Slc7a6 or Slc7a9) and Slc3a2 | -
Y+LAT2 Utilized transport | l-argininium(1+) [cytosol] + sodium [extracellular space] + l-tyrosine [extracellular space] => l-tyrosine [cytosol] + sodium [cytosol] + l-argininium(1+) [extracellular space] | several | - | Slc7a6 and Slc3a2 | -
Amino Acid-Polyamine-Organocation (APC) TCDB:2.A.3.8.15 | l-methionine [cytosol] + l-argininium(1+) [extracellular space] => l-argininium(1+) [cytosol] + l-methionine [extracellular space] | several | - | (Slc7a6 or Slc7a9) and Slc3a2 | -
Y+LAT2 Utilized transport | l-argininium(1+) [cytosol] + sodium [extracellular space] + l-proline [extracellular space] => l-proline [cytosol] + sodium [cytosol] + l-argininium(1+) [extracellular space] | several | - | Slc7a6 and Slc3a2 | -
Amino Acid-Polyamine-Organocation (APC) TCDB:2.A.3.8.15 | l-tryptophan [cytosol] + l-argininium(1+) [extracellular space] => l-argininium(1+) [cytosol] + l-tryptophan [extracellular space] | several | - | (Slc7a6 or Slc7a9) and Slc3a2 | -
Y+LAT2 Utilized transport | l-argininium(1+) [cytosol] + sodium [extracellular space] + l-asparagine [extracellular space] => l-asparagine [cytosol] + sodium [cytosol] + l-argininium(1+) [extracellular space] | several | - | Slc7a6 and Slc3a2 | -
Amino Acid-Polyamine-Organocation (APC) TCDB:2.A.3.8.15 | l-phenylalanine [cytosol] + l-argininium(1+) [extracellular space] => l-argininium(1+) [cytosol] + l-phenylalanine [extracellular space] | several | - | (Slc7a6 or Slc7a9) and Slc3a2 | -
Y+LAT2 Utilized transport | l-argininium(1+) [cytosol] + sodium [extracellular space] + l-valine [extracellular space] => l-valine [cytosol] + sodium [cytosol] + l-argininium(1+) [extracellular space] | several | - | Slc7a6 and Slc3a2 | -
Amino Acid-Polyamine-Organocation (APC) TCDB:2.A.3.8.15 | l-tyrosine [cytosol] + l-argininium(1+) [extracellular space] => l-argininium(1+) [cytosol] + l-tyrosine [extracellular space] | several | - | (Slc7a6 or Slc7a9) and Slc3a2 | -
Y+LAT2 Utilized transport | l-argininium(1+) [cytosol] + sodium [extracellular space] + l-threonine [extracellular space] => l-threonine [cytosol] + sodium [cytosol] + l-argininium(1+) [extracellular space] | several | - | Slc7a6 and Slc3a2 | -
Amino Acid-Polyamine-Organocation (APC) TCDB:2.A.3.8.15 | l-cysteine [cytosol] + l-argininium(1+) [extracellular space] => l-argininium(1+) [cytosol] + l-cysteine [extracellular space] | several | - | (Slc7a6 or Slc7a9) and Slc3a2 | -
Y+LAT2 Utilized transport | l-argininium(1+) [cytosol] + sodium [extracellular space] + l-homoserine [extracellular space] => l-homoserine [cytosol] + sodium [cytosol] + l-argininium(1+) [extracellular space] | several | - | Slc7a6 and Slc3a2 | -
Amino Acid-Polyamine-Organocation (APC) TCDB:2.A.3.8.15 | l-leucine [cytosol] + l-argininium(1+) [extracellular space] => l-argininium(1+) [cytosol] + l-leucine [extracellular space] | several | - | (Slc7a6 or Slc7a9) and Slc3a2 | -
Y+LAT2 Utilized transport | l-argininium(1+) [cytosol] + sodium [extracellular space] + l-isoleucine [extracellular space] => l-isoleucine [cytosol] + sodium [cytosol] + l-argininium(1+) [extracellular space] | several | - | Slc7a6 and Slc3a2 | -
Amino Acid-Polyamine-Organocation (APC) TCDB:2.A.3.8.15 | l-proline [cytosol] + l-argininium(1+) [extracellular space] => l-argininium(1+) [cytosol] + l-proline [extracellular space] | several | - | (Slc7a6 or Slc7a9) and Slc3a2 | -
Na+/Proline-L symporter | sodium [extracellular space] + l-proline [extracellular space] => l-proline [cytosol] + sodium [cytosol] | several | - | Slc38a1 or Slc38a2 or Slc38a4 | -
Na+/Proline-L symporter, reversible | sodium [extracellular space] + l-proline [extracellular space] <=> l-proline [cytosol] + sodium [cytosol] | several | - | Slc6a15 | -
Amino Acid-Polyamine-Organocation (APC) TCDB:2.A.3.8.1 | l-proline [cytosol] + glycine [extracellular space] <=> glycine [cytosol] + l-proline [extracellular space] | several | - | Slc7a5 | -
glycine transport via sodium symport reversible | glycine [extracellular space] + sodium [extracellular space] <=> glycine [cytosol] + sodium [cytosol] | several | - | Slc6a15 or Slc6a17 or (Slc6a19 and Cltrn) or (Slc6a19 and Ace2) | -
glycine reversible transport via sodium and chloride symport (2:1:1) | glycine [extracellular space] + 2 sodium [extracellular space] + chloride [extracellular space] <=> glycine [cytosol] + 2 sodium [cytosol] + chloride [cytosol] | several | - | (Slc6a18 and Cltrn) or (Slc6a18 and Ace2) or Slc6a9 | -
K+-Cl- cotransporter (NH4+) | ammonium [extracellular space] + chloride [extracellular space] <=> ammonium [cytosol] + chloride [cytosol] | several | - | Slc12a4 or Slc12a7 or Slc12a6 or Slc12a5 | -
K+-Cl- cotransport | potassium [extracellular space] + chloride [extracellular space] <=> potassium [cytosol] + chloride [cytosol] | several | - | Slc12a7 or Slc12a5 or Slc12a6 or Slc12a4 | -
sulfate transport via chloride countertransport (2:2) | sulfate [extracellular space] + 2 chloride [cytosol] => sulfate [cytosol] + 2 chloride [extracellular space] | several | - | Slc26a1 or Slc26a2 or Slc26a7 or Slc26a8 or Slc26a9 or Slc26a11 | -
transport of taurine into the intestinal cells by beta transport system | taurine c2h7no3s [extracellular space] + 2 sodium [extracellular space] + chloride [extracellular space] => 2 sodium [cytosol] + chloride [cytosol] + taurine c2h7no3s [cytosol] | several | - | Slc6a6 | -
Neurotransmitter:Sodium Symporter (Nss) Tcdb:2.A.22.3.3 | taurine c2h7no3s [extracellular space] + sodium [extracellular space] + chloride [extracellular space] => sodium [cytosol] + chloride [cytosol] + taurine c2h7no3s [cytosol] | several | - | Slc6a6 | -
L-aspartate transport via Na, H symport and K antiport | H+ [extracellular space] + 3 sodium [extracellular space] + potassium [cytosol] + l-aspartate(1-) [extracellular space] => l-aspartate(1-) [cytosol] + H+ [cytosol] + 3 sodium [cytosol] + potassium [extracellular space] | several | - | Slc1a1 or Slc1a2 or Slc1a3 or Slc1a6 or Slc1a7 | -
Na+/K+ exchanging ATPase | atp c10h12n5o13p3 [cytosol] + h2o [cytosol] + 3 sodium [cytosol] + 2 potassium [extracellular space] => H+ [cytosol] + phosphate [cytosol] + adp c10h12n5o10p2 [cytosol] + 3 sodium [extracellular space] + 2 potassium [cytosol] | several | 3.6.3.9 | (Atp1b1 and Atp1a3) or (Atp1b1 and Atp1a4) or (Atp1b1 and Atp1a2) or (Atp1b1 and Atp1a1) or (Atp1b2 and Atp1a3) or (Atp1b2 and Atp1a4) or (Atp1b2 and Atp1a2) or (Atp1b2 and Atp1a1) or (Atp1b3 and Atp1a3) or (Atp1b3 and Atp1a4) or (Atp1b3 and Atp1a2) or (Atp1b3 and Atp1a1) | -
Amino Acid-Polyamine-Organocation (APC) TCDB:2.A.3.8.1 | l-glutamine [cytosol] + glycine [extracellular space] <=> glycine [cytosol] + l-glutamine [extracellular space] | several | - | Slc7a5 | -
L-glutamine/L-asparagine Na-dependent exchange (Gln-L in) | l-asparagine [cytosol] + sodium [extracellular space] + l-glutamine [extracellular space] => l-glutamine [cytosol] + sodium [cytosol] + l-asparagine [extracellular space] | several | - | Slc1a5 | -
L-cysteine/L-asparagine Na-dependent exchange (Asn-L in) | l-cysteine [cytosol] + sodium [extracellular space] + l-asparagine [extracellular space] => l-asparagine [cytosol] + l-cysteine [extracellular space] + sodium [cytosol] | several | - | Slc1a5 | -
L-asparagine transport in via sodium symport, reversible | sodium [extracellular space] + l-asparagine [extracellular space] <=> l-asparagine [cytosol] + sodium [cytosol] | several | - | Slc6a15 | -
L-cysteine/L-asparagine Na-dependent exchange (Cys-L in) | l-asparagine [cytosol] + l-cysteine [extracellular space] + sodium [extracellular space] => l-cysteine [cytosol] + sodium [cytosol] + l-asparagine [extracellular space] | several | - | Slc1a5 | -
L-glutamine/L-asparagine Na-dependent exchange (Asn-L in) | l-glutamine [cytosol] + sodium [extracellular space] + l-asparagine [extracellular space] => l-asparagine [cytosol] + sodium [cytosol] + l-glutamine [extracellular space] | several | - | Slc1a5 | -
L-serine/L-asparagine Na-dependent exchange (Ser-L in) | l-asparagine [cytosol] + sodium [extracellular space] + l-serine [extracellular space] => l-serine [cytosol] + sodium [cytosol] + l-asparagine [extracellular space] | several | - | Slc1a5 | -
L-serine/L-asparagine Na-dependent exchange (Asn-L in) | l-serine [cytosol] + sodium [extracellular space] + l-asparagine [extracellular space] => l-asparagine [cytosol] + sodium [cytosol] + l-serine [extracellular space] | several | - | Slc1a5 | -
L-threonine/L-asparagine Na-dependent exchange (Thr-L in) | l-asparagine [cytosol] + sodium [extracellular space] + l-threonine [extracellular space] => l-threonine [cytosol] + sodium [cytosol] + l-asparagine [extracellular space] | several | - | Slc1a5 | -
L-asparagine transport in via sodium symport | sodium [extracellular space] + l-asparagine [extracellular space] => l-asparagine [cytosol] + sodium [cytosol] | several | - | Slc38a1 or Slc38a2 or Slc38a4 | -
Amino Acid-Polyamine-Organocation (APC) TCDB:2.A.3.8.1 | l-asparagine [cytosol] + glycine [extracellular space] <=> glycine [cytosol] + l-asparagine [extracellular space] | several | - | Slc7a5 | -
L-threonine/L-asparagine Na-dependent exchange (Asn-L in) | l-threonine [cytosol] + sodium [extracellular space] + l-asparagine [extracellular space] => l-asparagine [cytosol] + sodium [cytosol] + l-threonine [extracellular space] | several | - | Slc1a5 | -
Amino Acid-Polyamine-Organocation (APC) TCDB:2.A.3.8.1 | l-asparagine [cytosol] + l-glutamine [extracellular space] <=> l-glutamine [cytosol] + l-asparagine [extracellular space] | several | - | Slc7a5 | -
Amino Acid-Polyamine-Organocation (APC) TCDB:2.A.3.8.1 | l-asparagine [cytosol] + l-serine [extracellular space] <=> l-serine [cytosol] + l-asparagine [extracellular space] | several | - | Slc7a5 | -
Amino Acid-Polyamine-Organocation (APC) TCDB:2.A.3.8.1 | l-asparagine [cytosol] + l-methionine [extracellular space] <=> l-methionine [cytosol] + l-asparagine [extracellular space] | several | - | Slc7a5 | -
Amino Acid-Polyamine-Organocation (APC) TCDB:2.A.3.8.1 | l-asparagine [cytosol] + l-tryptophan [extracellular space] <=> l-tryptophan [cytosol] + l-asparagine [extracellular space] | several | - | Slc7a5 | -
Amino Acid-Polyamine-Organocation (APC) TCDB:2.A.3.8.1 | l-asparagine [cytosol] + l-tyrosine [extracellular space] <=> l-tyrosine [cytosol] + l-asparagine [extracellular space] | several | - | Slc7a5 | -
Amino Acid-Polyamine-Organocation (APC) TCDB:2.A.3.8.1 | l-asparagine [cytosol] + l-cysteine [extracellular space] <=> l-cysteine [cytosol] + l-asparagine [extracellular space] | several | - | Slc7a5 and Slc3a2 | -
Amino Acid-Polyamine-Organocation (APC) TCDB:2.A.3.8.1 | l-asparagine [cytosol] + l-leucine [extracellular space] <=> l-leucine [cytosol] + l-asparagine [extracellular space] | several | - | Slc7a5 and Slc3a2 | -
Amino Acid-Polyamine-Organocation (APC) TCDB:2.A.3.8.1 | l-asparagine [cytosol] + l-proline [extracellular space] <=> l-proline [cytosol] + l-asparagine [extracellular space] | several | - | Slc7a5 and Slc3a2 | -
Amino Acid-Polyamine-Organocation (APC) TCDB:2.A.3.8.1 | l-valine [cytosol] + l-asparagine [extracellular space] <=> l-asparagine [cytosol] + l-valine [extracellular space] | several | - | Slc7a5 and Slc3a2 | -
Amino Acid-Polyamine-Organocation (APC) TCDB:2.A.3.8.1 | l-threonine [cytosol] + l-asparagine [extracellular space] <=> l-asparagine [cytosol] + l-threonine [extracellular space] | several | - | Slc7a5 and Slc3a2 | -
Amino Acid-Polyamine-Organocation (APC) TCDB:2.A.3.8.1 | l-homoserine [cytosol] + l-asparagine [extracellular space] <=> l-asparagine [cytosol] + l-homoserine [extracellular space] | several | - | Slc7a5 and Slc3a2 | -
Amino Acid-Polyamine-Organocation (APC) TCDB:2.A.3.8.1 | l-isoleucine [cytosol] + l-asparagine [extracellular space] <=> l-asparagine [cytosol] + l-isoleucine [extracellular space] | several | - | Slc7a5 and Slc3a2 | -
Y+LAT2 Utilized transport | l-asparagine [cytosol] + glycine [extracellular space] + sodium [extracellular space] => glycine [cytosol] + sodium [cytosol] + l-asparagine [extracellular space] | several | - | Slc7a6 and Slc3a2 | -
Y+LAT2 Utilized transport | glycine [cytosol] + sodium [extracellular space] + l-asparagine [extracellular space] => l-asparagine [cytosol] + glycine [extracellular space] + sodium [cytosol] | several | - | Slc7a6 and Slc3a2 | -
Y+LAT2 Utilized transport | l-asparagine [cytosol] + sodium [extracellular space] + l-methionine [extracellular space] => l-methionine [cytosol] + sodium [cytosol] + l-asparagine [extracellular space] | several | - | Slc7a6 and Slc3a2 | -
Y+LAT2 Utilized transport | l-methionine [cytosol] + sodium [extracellular space] + l-asparagine [extracellular space] => l-asparagine [cytosol] + sodium [cytosol] + l-methionine [extracellular space] | several | - | Slc7a6 and Slc3a2 | -
Y+LAT2 Utilized transport | l-asparagine [cytosol] + sodium [extracellular space] + l-tryptophan [extracellular space] => l-tryptophan [cytosol] + sodium [cytosol] + l-asparagine [extracellular space] | several | - | Slc7a6 and Slc3a2 | -
Y+LAT2 Utilized transport | l-tryptophan [cytosol] + sodium [extracellular space] + l-asparagine [extracellular space] => l-asparagine [cytosol] + sodium [cytosol] + l-tryptophan [extracellular space] | several | - | Slc7a6 and Slc3a2 | -
Y+LAT2 Utilized transport | l-asparagine [cytosol] + sodium [extracellular space] + l-phenylalanine [extracellular space] => l-phenylalanine [cytosol] + sodium [cytosol] + l-asparagine [extracellular space] | several | - | Slc7a6 and Slc3a2 | -
Y+LAT2 Utilized transport | l-phenylalanine [cytosol] + sodium [extracellular space] + l-asparagine [extracellular space] => l-asparagine [cytosol] + sodium [cytosol] + l-phenylalanine [extracellular space] | several | - | Slc7a6 and Slc3a2 | -
Y+LAT2 Utilized transport | l-asparagine [cytosol] + sodium [extracellular space] + l-tyrosine [extracellular space] => l-tyrosine [cytosol] + sodium [cytosol] + l-asparagine [extracellular space] | several | - | Slc7a6 and Slc3a2 | -
Y+LAT2 Utilized transport | l-tyrosine [cytosol] + sodium [extracellular space] + l-asparagine [extracellular space] => l-asparagine [cytosol] + sodium [cytosol] + l-tyrosine [extracellular space] | several | - | Slc7a6 and Slc3a2 | -
Y+LAT2 Utilized transport | l-asparagine [cytosol] + l-leucine [extracellular space] + sodium [extracellular space] => l-leucine [cytosol] + sodium [cytosol] + l-asparagine [extracellular space] | several | - | Slc7a6 and Slc3a2 | -
Y+LAT2 Utilized transport | l-leucine [cytosol] + sodium [extracellular space] + l-asparagine [extracellular space] => l-asparagine [cytosol] + l-leucine [extracellular space] + sodium [cytosol] | several | - | Slc7a6 and Slc3a2 | -
Y+LAT2 Utilized transport | l-asparagine [cytosol] + sodium [extracellular space] + l-proline [extracellular space] => l-proline [cytosol] + sodium [cytosol] + l-asparagine [extracellular space] | several | - | Slc7a6 and Slc3a2 | -
Y+LAT2 Utilized transport | l-proline [cytosol] + sodium [extracellular space] + l-asparagine [extracellular space] => l-asparagine [cytosol] + sodium [cytosol] + l-proline [extracellular space] | several | - | Slc7a6 and Slc3a2 | -
Y+LAT2 Utilized transport | l-asparagine [cytosol] + sodium [extracellular space] + l-valine [extracellular space] => l-valine [cytosol] + sodium [cytosol] + l-asparagine [extracellular space] | several | - | Slc7a6 and Slc3a2 | -
Y+LAT2 Utilized transport | l-valine [cytosol] + sodium [extracellular space] + l-asparagine [extracellular space] => l-asparagine [cytosol] + sodium [cytosol] + l-valine [extracellular space] | several | - | Slc7a6 and Slc3a2 | -
Y+LAT2 Utilized transport | l-asparagine [cytosol] + sodium [extracellular space] + l-homoserine [extracellular space] => l-homoserine [cytosol] + sodium [cytosol] + l-asparagine [extracellular space] | several | - | Slc7a6 and Slc3a2 | -
Y+LAT2 Utilized transport | l-homoserine [cytosol] + sodium [extracellular space] + l-asparagine [extracellular space] => l-asparagine [cytosol] + sodium [cytosol] + l-homoserine [extracellular space] | several | - | Slc7a6 and Slc3a2 | -
Y+LAT2 Utilized transport | l-asparagine [cytosol] + sodium [extracellular space] + l-isoleucine [extracellular space] => l-isoleucine [cytosol] + sodium [cytosol] + l-asparagine [extracellular space] | several | - | Slc7a6 and Slc3a2 | -
Y+LAT2 Utilized transport | l-isoleucine [cytosol] + sodium [extracellular space] + l-asparagine [extracellular space] => l-asparagine [cytosol] + sodium [cytosol] + l-isoleucine [extracellular space] | several | - | Slc7a6 and Slc3a2 | -
Amino Acid-Polyamine-Organocation (APC) TCDB:2.A.3.8.15 | l-asparagine [cytosol] + l-lysinium(1+) [extracellular space] => l-lysinium(1+) [cytosol] + l-asparagine [extracellular space] | several | - | (Slc7a6 or Slc7a9) and Slc3a2 | -
Y+LAT2 Utilized transport | l-lysinium(1+) [cytosol] + sodium [extracellular space] + l-asparagine [extracellular space] => l-asparagine [cytosol] + sodium [cytosol] + l-lysinium(1+) [extracellular space] | several | - | Slc7a6 and Slc3a2 | -
Amino Acid-Polyamine-Organocation (APC) TCDB:2.A.3.8.15 | l-asparagine [cytosol] + l-argininium(1+) [extracellular space] => l-argininium(1+) [cytosol] + l-asparagine [extracellular space] | several | - | (Slc7a6 or Slc7a9) and Slc3a2 | -
Y+LAT2 Utilized transport | ornithine [cytosol] + sodium [extracellular space] + l-asparagine [extracellular space] => l-asparagine [cytosol] + ornithine [extracellular space] + sodium [cytosol] | several | - | Slc7a6 and Slc3a2 | -
Amino Acid-Polyamine-Organocation (APC) TCDB:2.A.3.8.15 | l-asparagine [cytosol] + ornithine [extracellular space] => ornithine [cytosol] + l-asparagine [extracellular space] | several | - | (Slc7a6 or Slc7a9) and Slc3a2 | -
Y+LAT2 Utilized transport | l-histidine [cytosol] + sodium [extracellular space] + l-asparagine [extracellular space] => l-asparagine [cytosol] + sodium [cytosol] + l-histidine [extracellular space] | several | - | Slc7a6 and Slc3a2 | -
Amino Acid-Polyamine-Organocation (APC) TCDB:2.A.3.8.15 | l-asparagine [cytosol] + l-histidine [extracellular space] => l-histidine [cytosol] + l-asparagine [extracellular space] | several | - | (Slc7a6 or Slc7a9) and Slc3a2 | -
Y+LAT2 Utilized transport | l-citrulline [cytosol] + sodium [extracellular space] + l-asparagine [extracellular space] => l-asparagine [cytosol] + sodium [cytosol] + l-citrulline [extracellular space] | several | - | Slc7a6 and Slc3a2 | -
Amino Acid-Polyamine-Organocation (APC) TCDB:2.A.3.8.15 | l-asparagine [cytosol] + l-citrulline [extracellular space] => l-citrulline [cytosol] + l-asparagine [extracellular space] | several | - | (Slc7a6 or Slc7a9) and Slc3a2 | -
Y+LAT2 Utilized transport | l-citrulline [cytosol] + l-lysinium(1+) [extracellular space] <=> l-lysinium(1+) [cytosol] + l-citrulline [extracellular space] | several | - | Slc7a6 and Slc3a2 | -
Y+LAT2 Utilized transport | l-citrulline [cytosol] + l-histidine [extracellular space] <=> l-histidine [cytosol] + l-citrulline [extracellular space] | several | - | Slc7a6 and Slc3a2 | -
Amino Acid-Polyamine-Organocation (APC) TCDB:2.A.3.8.15 | glycine [cytosol] + l-citrulline [extracellular space] => l-citrulline [cytosol] + glycine [extracellular space] | several | - | (Slc7a6 or Slc7a9) and Slc3a2 | -
Y+LAT2 Utilized transport | l-citrulline [cytosol] + glycine [extracellular space] + sodium [extracellular space] => glycine [cytosol] + sodium [cytosol] + l-citrulline [extracellular space] | several | - | Slc7a6 and Slc3a2 | -
Amino Acid-Polyamine-Organocation (APC) TCDB:2.A.3.8.15 | l-glutamine [cytosol] + l-citrulline [extracellular space] => l-citrulline [cytosol] + l-glutamine [extracellular space] | several | - | (Slc7a6 or Slc7a9) and Slc3a2 | -
Y+LAT2 Utilized transport | l-citrulline [cytosol] + sodium [extracellular space] + l-alanine [extracellular space] => l-alanine [cytosol] + sodium [cytosol] + l-citrulline [extracellular space] | several | - | Slc7a6 and Slc3a2 | -
Amino Acid-Polyamine-Organocation (APC) TCDB:2.A.3.8.15 | l-serine [cytosol] + l-citrulline [extracellular space] => l-citrulline [cytosol] + l-serine [extracellular space] | several | - | (Slc7a6 or Slc7a9) and Slc3a2 | -
Y+LAT2 Utilized transport | l-citrulline [cytosol] + sodium [extracellular space] + l-glutamine [extracellular space] => l-glutamine [cytosol] + sodium [cytosol] + l-citrulline [extracellular space] | several | - | Slc7a6 and Slc3a2 | -
Amino Acid-Polyamine-Organocation (APC) TCDB:2.A.3.8.15 | l-methionine [cytosol] + l-citrulline [extracellular space] => l-citrulline [cytosol] + l-methionine [extracellular space] | several | - | (Slc7a6 or Slc7a9) and Slc3a2 | -
Y+LAT2 Utilized transport | l-citrulline [cytosol] + sodium [extracellular space] + l-serine [extracellular space] => l-serine [cytosol] + sodium [cytosol] + l-citrulline [extracellular space] | several | - | Slc7a6 and Slc3a2 | -
Amino Acid-Polyamine-Organocation (APC) TCDB:2.A.3.8.15 | l-tryptophan [cytosol] + l-citrulline [extracellular space] => l-citrulline [cytosol] + l-tryptophan [extracellular space] | several | - | (Slc7a6 or Slc7a9) and Slc3a2 | -
Y+LAT2 Utilized transport | l-citrulline [cytosol] + sodium [extracellular space] + l-methionine [extracellular space] => l-methionine [cytosol] + sodium [cytosol] + l-citrulline [extracellular space] | several | - | Slc7a6 and Slc3a2 | -
Amino Acid-Polyamine-Organocation (APC) TCDB:2.A.3.8.15 | l-phenylalanine [cytosol] + l-citrulline [extracellular space] => l-citrulline [cytosol] + l-phenylalanine [extracellular space] | several | - | (Slc7a6 or Slc7a9) and Slc3a2 | -
Y+LAT2 Utilized transport | l-citrulline [cytosol] + sodium [extracellular space] + l-tryptophan [extracellular space] => l-tryptophan [cytosol] + sodium [cytosol] + l-citrulline [extracellular space] | several | - | Slc7a6 and Slc3a2 | -
Amino Acid-Polyamine-Organocation (APC) TCDB:2.A.3.8.15 | l-tyrosine [cytosol] + l-citrulline [extracellular space] => l-citrulline [cytosol] + l-tyrosine [extracellular space] | several | - | (Slc7a6 or Slc7a9) and Slc3a2 | -
Y+LAT2 Utilized transport | l-citrulline [cytosol] + sodium [extracellular space] + l-phenylalanine [extracellular space] => l-phenylalanine [cytosol] + sodium [cytosol] + l-citrulline [extracellular space] | several | - | Slc7a6 and Slc3a2 | -
Amino Acid-Polyamine-Organocation (APC) TCDB:2.A.3.8.15 | l-cysteine [cytosol] + l-citrulline [extracellular space] => l-citrulline [cytosol] + l-cysteine [extracellular space] | several | - | (Slc7a6 or Slc7a9) and Slc3a2 | -
Y+LAT2 Utilized transport | l-citrulline [cytosol] + sodium [extracellular space] + l-tyrosine [extracellular space] => l-tyrosine [cytosol] + sodium [cytosol] + l-citrulline [extracellular space] | several | - | Slc7a6 and Slc3a2 | -
Amino Acid-Polyamine-Organocation (APC) TCDB:2.A.3.8.15 | l-leucine [cytosol] + l-citrulline [extracellular space] => l-citrulline [cytosol] + l-leucine [extracellular space] | several | - | (Slc7a6 or Slc7a9) and Slc3a2 | -
Y+LAT2 Utilized transport | l-citrulline [cytosol] + l-cysteine [extracellular space] + sodium [extracellular space] => l-cysteine [cytosol] + sodium [cytosol] + l-citrulline [extracellular space] | several | - | Slc7a6 and Slc3a2 | -
Amino Acid-Polyamine-Organocation (APC) TCDB:2.A.3.8.15 | l-proline [cytosol] + l-citrulline [extracellular space] => l-citrulline [cytosol] + l-proline [extracellular space] | several | - | (Slc7a6 or Slc7a9) and Slc3a2 | -
Y+LAT2 Utilized transport | l-citrulline [cytosol] + l-leucine [extracellular space] + sodium [extracellular space] => l-leucine [cytosol] + sodium [cytosol] + l-citrulline [extracellular space] | several | - | Slc7a6 and Slc3a2 | -
Amino Acid-Polyamine-Organocation (APC) TCDB:2.A.3.8.15 | l-valine [cytosol] + l-citrulline [extracellular space] => l-citrulline [cytosol] + l-valine [extracellular space] | several | - | (Slc7a6 or Slc7a9) and Slc3a2 | -
Y+LAT2 Utilized transport | l-citrulline [cytosol] + sodium [extracellular space] + l-proline [extracellular space] => l-proline [cytosol] + sodium [cytosol] + l-citrulline [extracellular space] | several | - | Slc7a6 and Slc3a2 | -
Amino Acid-Polyamine-Organocation (APC) TCDB:2.A.3.8.15 | l-threonine [cytosol] + l-citrulline [extracellular space] => l-citrulline [cytosol] + l-threonine [extracellular space] | several | - | (Slc7a6 or Slc7a9) and Slc3a2 | -
Y+LAT2 Utilized transport | l-citrulline [cytosol] + sodium [extracellular space] + l-valine [extracellular space] => l-valine [cytosol] + sodium [cytosol] + l-citrulline [extracellular space] | several | - | Slc7a6 and Slc3a2 | -
Amino Acid-Polyamine-Organocation (APC) TCDB:2.A.3.8.15 | l-homoserine [cytosol] + l-citrulline [extracellular space] => l-citrulline [cytosol] + l-homoserine [extracellular space] | several | - | (Slc7a6 or Slc7a9) and Slc3a2 | -
Y+LAT2 Utilized transport | l-citrulline [cytosol] + sodium [extracellular space] + l-threonine [extracellular space] => l-threonine [cytosol] + sodium [cytosol] + l-citrulline [extracellular space] | several | - | Slc7a6 and Slc3a2 | -
Amino Acid-Polyamine-Organocation (APC) TCDB:2.A.3.8.15 | l-isoleucine [cytosol] + l-citrulline [extracellular space] => l-citrulline [cytosol] + l-isoleucine [extracellular space] | several | - | (Slc7a6 or Slc7a9) and Slc3a2 | -
Y+LAT2 Utilized transport | l-citrulline [cytosol] + sodium [extracellular space] + l-homoserine [extracellular space] => l-homoserine [cytosol] + sodium [cytosol] + l-citrulline [extracellular space] | several | - | Slc7a6 and Slc3a2 | -
Amino Acid-Polyamine-Organocation (APC) TCDB:2.A.3.8.1 | l-homoserine [cytosol] + glycine [extracellular space] <=> glycine [cytosol] + l-homoserine [extracellular space] | several | - | Slc7a5 | -
Amino Acid-Polyamine-Organocation (APC) TCDB:2.A.3.8.1 | l-methionine [cytosol] + glycine [extracellular space] <=> glycine [cytosol] + l-methionine [extracellular space] | several | - | Slc7a5 | -
Amino Acid-Polyamine-Organocation (APC) TCDB:2.A.3.8.1 | l-tryptophan [cytosol] + glycine [extracellular space] <=> glycine [cytosol] + l-tryptophan [extracellular space] | several | - | Slc7a5 | -
Amino Acid-Polyamine-Organocation (APC) TCDB:2.A.3.8.1 | l-tyrosine [cytosol] + glycine [extracellular space] <=> glycine [cytosol] + l-tyrosine [extracellular space] | several | - | Slc7a5 | -
Amino Acid-Polyamine-Organocation (APC) TCDB:2.A.3.8.1 | l-leucine [cytosol] + glycine [extracellular space] <=> glycine [cytosol] + l-leucine [extracellular space] | several | - | Slc7a5 | -
Amino Acid-Polyamine-Organocation (APC) TCDB:2.A.3.8.1 | l-valine [cytosol] + glycine [extracellular space] <=> glycine [cytosol] + l-valine [extracellular space] | several | - | Slc7a5 | -
Amino Acid-Polyamine-Organocation (APC) TCDB:2.A.3.8.1 | l-isoleucine [cytosol] + glycine [extracellular space] <=> glycine [cytosol] + l-isoleucine [extracellular space] | several | - | Slc7a5 | -
Y+LAT2 Utilized transport | glycine [cytosol] + sodium [extracellular space] + l-glutamine [extracellular space] => l-glutamine [cytosol] + glycine [extracellular space] + sodium [cytosol] | several | - | Slc7a6 and Slc3a2 | -
L-cysteine/L-glutamine Na-dependent exchange (Cys-L in) | l-glutamine [cytosol] + l-cysteine [extracellular space] + sodium [extracellular space] => l-cysteine [cytosol] + sodium [cytosol] + l-glutamine [extracellular space] | several | - | Slc1a5 | -
L-cysteine reversible transport via sodium symport | l-cysteine [extracellular space] + sodium [extracellular space] <=> l-cysteine [cytosol] + sodium [cytosol] | several | - | Slc6a15 or (Slc6a19 and Cltrn) or (Slc6a19 and Ace2) | -

Subsystem: TRANSPORT, EXTRACELLULAR